One subsystem of EMBL GEMs Neisseria lactamica 020 06, a genome-scale metabolic model of Neisseria lactamica 020 06: 30 reactions and 18 genes.
The model file names no subsystems; reactions are grouped by the subsystem or pathway that their identifiers have in BiGG, VMH, KEGG or MetaCyc, so a group may be only a fragment of its pathway.

1. Murein D,D-endopeptidase (murein5px4p) (periplasm)
   H2O + Two disacharide linked murein units, pentapeptide crosslinked tetrapeptide (A2pm->D-ala) (middle of chain) → Two linked disacharide pentapeptide and tetrapeptide murein units (uncrosslinked, middle of chain)  (periplasm)
   Genes: WP_003714842.1 or WP_013449444.1

2. Murein D,D-endopeptidase (murein4px4px4p) (periplasm)
   H2O + Three disacharide linked murein units (tetrapeptide crosslinked tetrapeptide (A2pm->D-ala) & tetrapeptide corsslinked tetrapeptide (A2pm->D-ala)) (middle of chain) → Three disacharide linked murein units (tetrapeptide crosslinked tetrapeptide (A2pm->D-ala), one uncrosslinked tetrapaptide) (middle of chain)  (periplasm)
   Genes: WP_003714842.1 or WP_013449444.1

3. Murein lytic transglycosylase (murein4px4p4p) (periplasm)
   Three disacharide linked murein units (tetrapeptide crosslinked tetrapeptide (A2pm->D-ala), one uncrosslinked tetrapaptide) (middle of chain) → N-Acetyl-D-glucosamine(anhydrous)N-Acetylmuramyl-tetrapeptide + Two disacharide linked murein units, tetrapeptide corsslinked tetrapeptide (A2pm->D-ala) (middle of chain)  (periplasm)
   Genes: WP_002259434.1 or WP_013448162.1 or WP_013448765.1 or WP_013448979.1 or WP_013448995.1

4. N-Acetyl-D-glucosamine(anhydrous)N-Acetylmuramyl-tetrapeptide amidase (periplasm)
   N-Acetyl-D-glucosamine(anhydrous)N-Acetylmuramyl-tetrapeptide + H2O → L-alanine-D-glutamate-meso-2,6-diaminoheptanedioate-D-alanine + N-Acetyl-D-glucosamine(anhydrous)N-Acetylmuramic acid  (periplasm)
   Genes: WP_013448516.1

5. Tetrapeptide (LalaDgluMdapDala) transport via ABC system (periplasm)
   ATP [cytosol] + H2O [cytosol] + L-alanine-D-glutamate-meso-2,6-diaminoheptanedioate-D-alanine [periplasm] → L-alanine-D-glutamate-meso-2,6-diaminoheptanedioate-D-alanine [cytosol] + ADP [cytosol] + H+ [cytosol] + Phosphate [cytosol]

6. Tetrapeptide L,D-carboxypeptidase
   L-alanine-D-glutamate-meso-2,6-diaminoheptanedioate-D-alanine + H2O → L-alanine-D-glutamate-meso-2,6-diaminoheptanedioate + D-Alanine  (cytosol)
   Genes: WP_013448634.1

7. UDP-N-acetylmuramate:L-alanyl-gamma-D-glutamyl-meso-diaminopimelate ligase
   L-alanine-D-glutamate-meso-2,6-diaminoheptanedioate + ATP + UDP-N-acetylmuramate → ADP + H+ + Phosphate + UDP-N-acetylmuramoyl-L-alanyl-D-gamma-glutamyl-meso-2,6-diaminopimelate  (cytosol)
   Genes: WP_013448878.1

8. UDP-N-acetylmuramate:L-alanyl-gamma-D-glutamyl-meso-diaminopimelate-D-alanine ligase
   L-alanine-D-glutamate-meso-2,6-diaminoheptanedioate-D-alanine + ATP + UDP-N-acetylmuramate → ADP + H+ + Phosphate + UDP-N-acetylmuramoyl-L-alanyl-D-gamma-glutamyl-meso-2,6-diaminopimelate-D-alanine  (cytosol)
   Genes: WP_013448878.1

9. UDP-N-acetylmuramoyl-L-alanyl-D-gamma-glutamyl-meso-2,6-diaminopimelate-D-alanine L,D-carboxypeptidase
   H2O + UDP-N-acetylmuramoyl-L-alanyl-D-gamma-glutamyl-meso-2,6-diaminopimelate-D-alanine → D-Alanine + UDP-N-acetylmuramoyl-L-alanyl-D-gamma-glutamyl-meso-2,6-diaminopimelate  (cytosol)
   Genes: WP_013448634.1

10. GlcNAc-anhMurNAc transport in via proton symport (periplasm)
   N-Acetyl-D-glucosamine(anhydrous)N-Acetylmuramic acid [periplasm] + H+ [periplasm] → N-Acetyl-D-glucosamine(anhydrous)N-Acetylmuramic acid [cytosol] + H+ [cytosol]
   Genes: WP_013448456.1

11. N-Acetyl-D-glucosamine(anhydrous)N-Acetylmuramyl beta -1,4-N-acetylglucosaminidase
   N-Acetyl-D-glucosamine(anhydrous)N-Acetylmuramic acid + H2O → N-Acetyl-D-glucosamine + 1,6-anhydrous-N-Acetylmuramate  (cytosol)
   Genes: WP_013449421.1

12. N-acetylglucosamine kinase, EC 2.7.1.59
   N-Acetyl-D-glucosamine + ATP → N-Acetyl-D-glucosamine 6-phosphate + ADP + H+  (cytosol)

13. 1,6-anhydrous-N-Acetylmuramate kinase
   1,6-anhydrous-N-Acetylmuramate + ATP + H2O → N-acetylmuramate 6-phosphate + ADP + H+  (cytosol)
   Genes: WP_013448468.1

14. GlcNAc-anhMurNAc tetrapeptide transport in via proton symport (periplasm)
   N-Acetyl-D-glucosamine(anhydrous)N-Acetylmuramyl-tetrapeptide [periplasm] + H+ [periplasm] → N-Acetyl-D-glucosamine(anhydrous)N-Acetylmuramyl-tetrapeptide [cytosol] + H+ [cytosol]
   Genes: WP_013448456.1

15. N-Acetyl-D-glucosamine(anhydrous)N-Acetylmuramyl-tetrapeptide amidase
   N-Acetyl-D-glucosamine(anhydrous)N-Acetylmuramyl-tetrapeptide + H2O → L-alanine-D-glutamate-meso-2,6-diaminoheptanedioate-D-alanine + N-Acetyl-D-glucosamine(anhydrous)N-Acetylmuramic acid  (cytosol)
   Genes: WP_013449322.1

16. N-Acetyl-D-glucosamine(anhydrous)N-Acetylmuramyl-tetrapeptide L,D-carboxypeptidase
   N-Acetyl-D-glucosamine(anhydrous)N-Acetylmuramyl-tetrapeptide + H2O → D-Alanine + N-Acetyl-D-glucosamine(anhydrous)N-Acetylmuramyl-tripeptide  (cytosol)
   Genes: WP_013448634.1

17. N-Acetyl-D-glucosamine(anhydrous)N-Acetylmuramyl-tripeptide amidase
   N-Acetyl-D-glucosamine(anhydrous)N-Acetylmuramyl-tripeptide + H2O → L-alanine-D-glutamate-meso-2,6-diaminoheptanedioate + N-Acetyl-D-glucosamine(anhydrous)N-Acetylmuramic acid  (cytosol)
   Genes: WP_013449322.1

18. N-Acetyl-D-glucosamine(anhydrous)N-Acetylmuramyl-tripeptide beta -1,4-N-acetylglucosaminidase
   N-Acetyl-D-glucosamine(anhydrous)N-Acetylmuramyl-tripeptide + H2O → N-Acetyl-D-glucosamine + 1,6-anhydrous-N-Acetylmuramyl-tripeptide  (cytosol)
   Genes: WP_013449421.1

19. Anhydrous-N-Acetylmuramyl-tripeptide amidase
   1,6-anhydrous-N-Acetylmuramyl-tripeptide + H2O → L-alanine-D-glutamate-meso-2,6-diaminoheptanedioate + 1,6-anhydrous-N-Acetylmuramate  (cytosol)
   Genes: WP_013449322.1

20. N-Acetyl-D-glucosamine(anhydrous)N-Acetylmuramyl-tetrapeptide beta -1,4-N-acetylglucosaminidase
   N-Acetyl-D-glucosamine(anhydrous)N-Acetylmuramyl-tetrapeptide + H2O → N-Acetyl-D-glucosamine + 1,6-anhydrous-N-Acetylmuramyl-tetrapeptide  (cytosol)
   Genes: WP_013449421.1

21. Anhydrous-N-Acetylmuramyl-tetrapeptide amidase
   1,6-anhydrous-N-Acetylmuramyl-tetrapeptide + H2O → L-alanine-D-glutamate-meso-2,6-diaminoheptanedioate-D-alanine + 1,6-anhydrous-N-Acetylmuramate  (cytosol)
   Genes: WP_013449322.1

22. Anhydrous-N-Acetylmuramyl-tetrapeptide L,D-carboxypeptidase
   1,6-anhydrous-N-Acetylmuramyl-tetrapeptide + H2O → D-Alanine + 1,6-anhydrous-N-Acetylmuramyl-tripeptide  (cytosol)
   Genes: WP_013448634.1

23. Murein D,D-endopeptidase (murein4px4p) (periplasm)
   H2O + Two disacharide linked murein units, tetrapeptide corsslinked tetrapeptide (A2pm->D-ala) (middle of chain) → Two linked disacharide tetrapeptide murein units (uncrosslinked, middle of chain)  (periplasm)
   Genes: WP_003714842.1 or WP_013449444.1

24. Murein lytic transglycosylase (murein4p4p) (periplasm)
   Two linked disacharide tetrapeptide murein units (uncrosslinked, middle of chain) → 2 N-Acetyl-D-glucosamine(anhydrous)N-Acetylmuramyl-tetrapeptide  (periplasm)
   Genes: WP_002259434.1 or WP_013448162.1 or WP_013448765.1 or WP_013448979.1 or WP_013448995.1

25. Murein L,D-endopeptidase (murein5px3p) (periplasm)
   H2O + Two disacharide linked murein units, pentapeptide corsslinked tripeptide (A2pm->A2pm) (middle of chain) → Two linked disacharide pentapeptide and tripeptide murein units (uncrosslinked, middle of chain)  (periplasm)
   Genes: WP_013448423.1 or WP_013449019.1 or WP_013449513.1 or WP_013449640.1

26. Murein lytic transglycosylase (murein4p3p) (periplasm)
   Two linked disacharide tetrapeptide and tripeptide murein units (uncrosslinked, middle of chain) → N-Acetyl-D-glucosamine(anhydrous)N-Acetylmuramyl-tripeptide + N-Acetyl-D-glucosamine(anhydrous)N-Acetylmuramyl-tetrapeptide  (periplasm)
   Genes: WP_002259434.1 or WP_013448162.1 or WP_013448765.1 or WP_013448979.1 or WP_013448995.1

27. N-Acetyl-D-glucosamine(anhydrous)N-Acetylmuramyl-tripeptide amidase (periplasm)
   N-Acetyl-D-glucosamine(anhydrous)N-Acetylmuramyl-tripeptide + H2O → L-alanine-D-glutamate-meso-2,6-diaminoheptanedioate + N-Acetyl-D-glucosamine(anhydrous)N-Acetylmuramic acid  (periplasm)
   Genes: WP_013448516.1

28. Tripeptide (LalaDgluMdap) transport via ABC system (periplasm)
   ATP [cytosol] + H2O [cytosol] + L-alanine-D-glutamate-meso-2,6-diaminoheptanedioate [periplasm] → L-alanine-D-glutamate-meso-2,6-diaminoheptanedioate [cytosol] + ADP [cytosol] + H+ [cytosol] + Phosphate [cytosol]

29. GlcNAc-anhMurNAc tripeptide transport in via proton symport (periplasm)
   N-Acetyl-D-glucosamine(anhydrous)N-Acetylmuramyl-tripeptide [periplasm] + H+ [periplasm] → N-Acetyl-D-glucosamine(anhydrous)N-Acetylmuramyl-tripeptide [cytosol] + H+ [cytosol]
   Genes: WP_013448456.1

30. Murein lytic transglycosylase (murein3p3p) (periplasm)
   Two linked disacharide tripeptide murein units (uncrosslinked, middle of chain) → 2 N-Acetyl-D-glucosamine(anhydrous)N-Acetylmuramyl-tripeptide  (periplasm)
   Genes: WP_002259434.1 or WP_013448162.1 or WP_013448765.1 or WP_013448979.1 or WP_013448995.1

Genes: WP_013448634.1, WP_013449322.1, WP_013448516.1, WP_013449421.1, WP_013448456.1, WP_013448468.1, WP_003714842.1, WP_013449444.1, WP_013448423.1, WP_013449019.1, WP_013449513.1, WP_013449640.1, WP_002259434.1, WP_013448162.1, WP_013448765.1, WP_013448979.1, WP_013448995.1, WP_013448878.1

Subsystem: Murein Recycling